Others in Shigella dysenteriae 155 74
Subsystem of AGORA2 Shigella dysenteriae 155 74, a genome-scale metabolic model of Shigella dysenteriae 155 74, version 2.01. It holds 4 reactions and 4 genes.

reaction | equation | compartment | EC | gene rule | PMID
CRNCDH: Carnityl-CoA dehydratse | L-Carnitinyl-CoA <-> crotonobetainyl-CoA + H2O | cytosol | 4.2.1.149 | SD15574_RS21545 | -
DHBS: 2,3-dihydroxybenzoate adenylate synthase | 2,3-Dihydroxybenzoate + ATP + H+ -> (2,3-Dihydroxybenzoyl)adenylate + Diphosphate | cytosol | 2.7.7.58 | SD15574_RS18330 | -
PRODTHLOX: NADPH protein-disulfide oxidoreductase | NADP+ + Protein dithiol <-> H+ + NADPH + Protein disulfide | cytosol | - | SD15574_RS01175 | -
TRDOXOX: Peptide-methionine thioredoxin-disulfide S-oxidoreductase | H2O + Peptide-L-methionine + Oxidized thioredoxin <-> Peptide-L-methionine (R)-S-oxide + Reduced thioredoxin | cytosol | - | SD15574_RS06120 | -